One subsystem of P1_F7 (Mvgnu/glyclact), a genome-scale metabolic model of an organism or community that the file does not name: 5 reactions and 3 genes.
The model file names no subsystems; reactions are grouped by the subsystem or pathway that their identifiers have in BiGG, VMH, KEGG or MetaCyc, so a group may be only a fragment of its pathway.

1. Dehydroglycine Hydratase
   Dehydroglycine + H2O + H+ → Glyoxylate + Ammonium  (cytosol)
   Genes: none (spontaneous)

2. Glycolate dehydrogenase (NAD), EC 1.1.1.26, 1.1.1.29, 1.1.1.79
   Glyoxylate + H+ + NADH → Glycolate + NAD+  (cytosol)
   Genes: GPOEDKCD_00916 or GPOEDKCD_02278
   Rhea 18229, 18230; KEGG R00717; MetaNetX MNXR100331

3. Glycolate dehydrogenase (NADP), EC 1.1.1.79
   Glyoxylate + H+ + NADPH → Glycolate + NADP+  (cytosol)
   Genes: GPOEDKCD_00916
   Rhea 10992, 10993; KEGG R00465; MetaNetX MNXR100332

4. Glycerate kinase, EC 2.7.1.31
   ATP + (R)-Glycerate → 3-Phospho-D-glycerate + ADP + H+  (cytosol)
   Genes: GPOEDKCD_01149
   Rhea 23516, 23517; KEGG R01514; MetaNetX MNXR100328

5. OXACOAL, EC 6.2.1.8
   ATP + CoA + Oxalate ⇌ AMP + Oxalyl-CoA + Diphosphate  (cytosol)
   Rhea 18293, 18294; KEGG R01558; MetaNetX MNXR102232

Subsystem: Glyoxylate Metabolism